Cysteine Metabolism in an organism or community that the file does not name
Subsystem of NT5004 (franciscozorrilla/melanie_screen_GEMs), a genome-scale metabolic model of an organism or community that the file does not name. It holds 10 reactions and 22 genes.
The model file names no subsystems; reactions are grouped by the subsystem or pathway that their identifiers have in BiGG, VMH, KEGG or MetaCyc, so a group may be only a fragment of its pathway.

reaction | equation | compartment | EC | gene rule | PMID
AMPTASECG: Alanyl aminopeptidase (cys-gly) | Cys-Gly + H2O → L-Cysteine + Glycine | cytosol | 3.4.13.18 | NZ_CP040530_1_1942 or NZ_CP040530_1_4352 | -
AHSERL4: Cysteine synthase  Thiosulfate | O-Acetyl-L-serine + Reduced thioredoxin + Thiosulfate ⇌ Acetate + L-Cysteine + H+ + Sulfite + Oxidized thioredoxin | cytosol | 2.5.1.47, 2.5.1.49, 4.2.99.8 | - | -
CYSDS: Cysteine Desulfhydrase | L-Cysteine + H2O → Hydrogen sulfide + Ammonium + Pyruvate | cytosol | 4.4.1.8 | NZ_CP040530_1_4227 | -
CYSS: Cysteine synthase | O-Acetyl-L-serine + Hydrogen sulfide → Acetate + L-Cysteine + H+ | cytosol | 2.5.1.65 | NZ_CP040530_1_4596 or NZ_CP040530_1_954 | -
CYSTA: Cysteine transaminase | 2-Oxoglutarate + L-Cysteine ⇌ L-Glutamate + Mercaptopyruvate | cytosol | 2.6.1.3 | NZ_CP040530_1_1830 | -
SADT2: Sulfate adenyltransferase | ATP + GTP + H2O + Sulfate → Adenosine 5'-phosphosulfate + GDP + Phosphate + Diphosphate | cytosol | 2.7.7.4 | NZ_CP040530_1_3122 or NZ_CP040530_1_597 or (NZ_CP040530_1_3122 and NZ_CP040530_1_3123) or (NZ_CP040530_1_3122 and NZ_CP040530_1_3347) | -
ADSK: Adenylyl-sulfate kinase | Adenosine 5'-phosphosulfate + ATP → ADP + H+ + 3'-Phosphoadenylyl sulfate | cytosol | 2.7.1.25 | NZ_CP040530_1_3121 or NZ_CP040530_1_3325 | -
PAPSR: Phosphoadenylyl-sulfate reductase (thioredoxin) | 3'-Phosphoadenylyl sulfate + Reduced thioredoxin → 2 H+ + Adenosine 3',5'-bisphosphate + Sulfite + Oxidized thioredoxin | cytosol | 1.8.4.8 | NZ_CP040530_1_2929 or NZ_CP040530_1_3799 or NZ_CP040530_1_4024 or NZ_CP040530_1_4190 or NZ_CP040530_1_89 or NZ_CP040530_1_943 | -
BPNT: 3',5'-bisphosphate nucleotidase | H2O + Adenosine 3',5'-bisphosphate → AMP + Phosphate | cytosol | 3.1.3.7 | NZ_CP040530_1_1900 or NZ_CP040530_1_3119 | -
SERAT: Serine O-acetyltransferase | Acetyl-CoA + L-Serine ⇌ O-Acetyl-L-serine + CoA | cytosol | 2.3.1.30 | NZ_CP040530_1_1137 or NZ_CP040530_1_3102 | -